bin_19 (hariszaf/microbetag): Nucleotides and nucleic acids
Organism: an organism or community that the file does not name
3 reactions and 4 genes.
The model file names no subsystems; reactions are grouped by the subsystem or pathway that their identifiers have in BiGG, VMH, KEGG or MetaCyc, so a group may be only a fragment of its pathway.

- ATP + Deoxycytidine -> ADP + DCMP + H+ in the cytosol. Deoxycytidine kinase (EC 2.7.1.145, 2.7.1.213, 2.7.1.74), encoded by bin_19_peg_2096. Rhea 46040, 46041; KEGG R01666; MetaNetX MNXR95433.
- ATP + N2-Formyl-N1-(5-phospho-D-ribosyl)glycinamide + L-Glutamine + H2O -> ADP + 2-(Formamido)-N1-(5-phospho-D-ribosyl)acetamidine + L-Glutamate + 2 H+ + Phosphate in the cytosol. Phosphoribosylformylglycinamidine synthase (EC 6.3.5.3), encoded by bin_19_peg_257 or (bin_19_peg_257 and bin_19_peg_258). Rhea 17129, 17130; MetaNetX MNXR138721.
- ATP + 2-(Formamido)-N1-(5-phospho-D-ribosyl)acetamidine -> ADP + 5-amino-1-(5-phospho-D-ribosyl)imidazole + H+ + Phosphate in the cytosol. Phosphoribosylaminoimidazole synthetase (EC 6.3.3.1), encoded by bin_19_peg_2551. Rhea 23032, 23033; MetaNetX MNXR138720.

Genes: bin_19_peg_2096, bin_19_peg_2551, bin_19_peg_257, bin_19_peg_258